A KEGG organism pathway
Organism: Bacillus sp. YP1 (Prokaryotes > Bacteria > Bacilli > Bacillus)
Derived from the reference map by orthology, which does not show that the pathway is active here.

[Reactions]
  L-Tyrosine <=> 3-(4-Hydroxyphenyl)pyruvate. L-Tyrosine + 2-Oxoglutarate <=> 3-(4-Hydroxyphenyl)pyruvate + L-Glutamate (R00734, EC 2.6.1.1, 2.6.1.9). Catalysed by aspartate aminotransferase: QF06_09385; histidinol-phosphate aminotransferase: QF06_09505; aspartate aminotransferase: QF06_03725.
  Prephenate => 3-(4-Hydroxyphenyl)pyruvate. Prephenate + NAD+ <=> 3-(4-Hydroxyphenyl)pyruvate + CO2 + NADH + H+ (R01728, EC 1.3.1.12). Catalysed by prephenate dehydrogenase: QF06_09500.

This pathway is Novobiocin biosynthesis - Bacillus sp. YP1.
KEGG pathway bacy00401
Class: Metabolism > Biosynthesis of other secondary metabolites
